658659.0 (lanl/friendlyNets): Purine metabolism
Organism: Erysipelotrichaceae bacterium 3_1_53
60 reactions and 46 genes.
The model file names no subsystems; reactions are grouped by the subsystem or pathway that their identifiers have in BiGG, VMH, KEGG or MetaCyc, so a group may be only a fragment of its pathway.

reaction | equation | compartment | EC | gene rule | PMID
XTP pyrophosphohydrolase | XTP + H2O -> XMP + PPi + 2 H+ | cytosol | 3.6.1.-, 3.6.1.19, 3.6.1.66 | EFP61113.1 or EFP61114.1 | -
Xanthosine-5'-phosphate:L-glutamine amido-ligase (AMP-forming) | H2O + ATP + L-Glutamine + XMP -> PPi + AMP + L-Glutamate + 3 H+ + GMP | cytosol | 6.3.5.2 | EFP63331.1 or EFP61160.1 or EFP63331.1 or EFP61160.1 | -
Guanosine 5'-monophosphate phosphohydrolase | GMP + H2O -> Guanosine + Phosphate | cytosol | 3.1.3.5 | EFP59615.1 or EFP62504.1 | -
guanosine:phosphate alpha-D-ribosyltransferase | Phosphate + Guanosine <-> Guanine + Ribose 1-phosphate | cytosol | 2.4.2.1, 2.4.2.15 | EFP63166.1 | -
GMP:diphosphate 5-phospho-alpha-D-ribosyltransferase | PRPP + Guanine -> PPi + H+ + GMP | cytosol | 2.4.2.22, 2.4.2.7, 2.4.2.8 | EFP59873.1 | -
ATP:GMP phosphotransferase | ATP + H+ + GMP <-> ADP + GDP | cytosol | 2.7.4.8 | EFP61039.1 or EFP61180.1 | -
Deoxyguanosine:orthophosphate ribosyltransferase | Phosphate + Deoxyguanosine <-> Guanine + deoxyribose-1-phosphate | cytosol | 2.4.2.1, 2.4.2.4 | EFP63166.1 | -
Guanosine ribohydrolase | H2O + Guanosine <-> D-Ribose + Guanine | cytosol | 3.2.2.1, 3.2.2.8 | EFP60327.1 | -
Adenosine ribohydrolase | Adenosine + H2O <-> D-Ribose + Adenine | cytosol | 3.2.2.1, 3.2.2.7, 3.2.2.8 | EFP60327.1 | -
Xanthosine ribohydrolase | Xanthosine + H2O <-> XAN + D-Ribose | cytosol | 3.2.2.1, 3.2.2.8 | EFP60327.1 | -
Inosine ribohydrolase | H2O + Inosine <-> D-Ribose + HYXN | cytosol | 3.2.2.1, 3.2.2.2, 3.2.2.8 | EFP60327.1 | -
IMP:diphosphate phospho-D-ribosyltransferase | PRPP + HYXN -> PPi + H+ + IMP | cytosol | 2.4.2.8 | EFP59873.1 | -
IMP:L-aspartate ligase (GDP-forming) | GTP + L-Aspartate + IMP -> Phosphate + GDP + 2 H+ + Adenylosuccinate | cytosol | 6.3.4.4 | EFP62482.1 or EFP62517.1 | -
N6-(1,2-dicarboxyethyl)AMP AMP-lyase (fumarate-forming) | Adenylosuccinate <-> AMP + Fumarate | cytosol | 4.3.2.2 | EFP62487.1 or EFP62488.1 or EFP62487.1 or EFP62488.1 | -
1-(5'-Phosphoribosyl)-5-amino-4-(N-succinocarboxamide)-imidazole AMP-lyase | SAICAR <-> H+ + Fumarate + AICAR | cytosol | 4.3.2.2 | EFP62487.1 or EFP62488.1 | -
1-(5'-Phosphoribosyl)-5-amino-4-imidazolecarboxamide:pyrophosphate phosphoribosyltransferase | AICAR + PPi + H+ <-> 5-Amino-4-imidazolecarboxyamide + PRPP | cytosol | 2.4.2.7 | EFP62554.1 | -
AMP:diphosphate phospho-D-ribosyltransferase | PRPP + Adenine -> PPi + AMP + H+ | cytosol | 2.4.2.7, 2.4.2.8 | EFP62554.1 | -
5-phosphoribosylamine:diphosphate phospho-alpha-D-ribosyltransferase (glutamate-amidating) | H2O + L-Glutamine + PRPP -> 5-Phosphoribosylamine + PPi + L-Glutamate + H+ | cytosol | 2.4.2.14 | EFP63307.1 or EFP62486.1 | -
5-Phospho-D-ribosylamine:glycine ligase (ADP-forming) | ATP + Glycine + 5-Phosphoribosylamine -> GAR + ADP + Phosphate + H+ | cytosol | 6.3.4.13 | EFP60550.1 | -
XMP:pyrophosphate phosphoribosyltransferase | PRPP + XAN -> PPi + H+ + XMP | cytosol | 2.4.2.22, 2.4.2.8 | EFP61709.1 | -
Xanthosine 5'-phosphate phosphohydrolase | H2O + XMP -> Phosphate + Xanthosine | cytosol | 3.1.3.5 | EFP62504.1 or EFP59615.1 | -
Xanthosine:orthophosphate ribosyltransferase | Phosphate + Xanthosine <-> XAN + Ribose 1-phosphate | cytosol | 2.4.2.-, 2.4.2.1 | EFP63166.1 | -
inosine:phosphate alpha-D-ribosyltransferase | Phosphate + Inosine <-> Ribose 1-phosphate + HYXN | cytosol | 2.4.2.1, 2.4.2.15 | EFP63166.1 | -
Deoxyinosine:orthophosphate ribosyltransferase | Deoxyinosine + Phosphate <-> HYXN + deoxyribose-1-phosphate | cytosol | 2.4.2.1, 2.4.2.4 | EFP63166.1 | -
Deoxyadenosine:orthophosphate ribosyltransferase | Deoxyadenosine + Phosphate <-> Adenine + deoxyribose-1-phosphate | cytosol | 2.4.2.1 | EFP63166.1 | -
Adenine aminohydrolase | H2O + H+ + Adenine -> NH3 + HYXN | cytosol | 3.5.4.2 | EFP60749.1 or EFP60856.1 or EFP61296.1 or EFP60052.1 | -
Adenosine:phosphate alpha-D-ribosyltransferase | Phosphate + Adenosine <-> Adenine + Ribose 1-phosphate | cytosol | 2.4.2.1 | EFP63166.1 | -
IMP:NAD+ oxidoreductase | H2O + NAD + IMP <-> NADH + H+ + XMP | cytosol | 1.1.1.205 | EFP61213.1 | -
10-Formyltetrahydrofolate:5'-phosphoribosyl-5-amino-4-imidazolecarboxamide formyltransferase | 10-Formyltetrahydrofolate + AICAR <-> Tetrahydrofolate + FAICAR | cytosol | 2.1.2.3 | EFP62896.1 | -
IMP 1,2-hydrolase (decyclizing) | H2O + IMP <-> FAICAR | cytosol | 2.1.2.3, 3.5.4.10 | EFP62896.1 | -
Inosine 5'-monophosphate phosphohydrolase | H2O + IMP -> Phosphate + Inosine | cytosol | 3.1.3.5, 3.1.3.99 | EFP62504.1 or EFP59615.1 | -
guanosine-3',5'-bis(diphosphate) 3'-diphosphohydrolase | Guanosine 3',5'-bis(diphosphate) + H2O -> GDP + PPi | cytosol | 3.1.7.2 | EFP62555.1 | -
ATP:AMP phosphotransferase | ATP + AMP + H+ <-> 2 ADP | cytosol | 2.7.4.3 | EFP60799.1 | -
2'-Deoxyguanosine 5'-monophosphate phosphohydrolase | dGMP + H2O -> Deoxyguanosine + Phosphate | cytosol | 3.1.3.5 | EFP62504.1 or EFP59615.1 | -
dGTP triphosphohydrolase | H2O + dGTP <-> Deoxyguanosine + Triphosphate | cytosol | 3.1.5.1 | EFP63301.1 or EFP59653.1 | -
2'-Deoxyguanosine 5'-triphosphate:oxydized-thioredoxin 2'-oxidoreductase | GTP + trdrd -> H2O + dGTP + trdox | cytosol | 1.17.4.2 | EFP61990.1 or EFP60614.1 | -
dGTP:pyruvate 2-O-phosphotransferase | dGTP + Pyruvate <-> dGDP + Phosphoenolpyruvate + H+ | cytosol | 2.7.1.40 | EFP61087.1 or EFP62424.1 | -
dATP:pyruvate 2-O-phosphotransferase | Pyruvate + dATP <-> Phosphoenolpyruvate + H+ + dADP | cytosol | 2.7.1.40 | EFP61087.1 or EFP62424.1 | -
ATP:dAMP phosphotransferase | dAMP + ATP + H+ <-> ADP + dADP | cytosol | 2.7.4.11, 2.7.4.3 | EFP60799.1 | -
ATP:dADP phosphotransferase | ATP + dADP <-> ADP + dATP | cytosol | 2.7.4.6 | EFP60953.1 | -
ATP:(d)GMP phosphotransferase | ATP + H+ + dGMP <-> ADP + dGDP | cytosol | 2.7.4.12, 2.7.4.8 | EFP61039.1 or EFP61180.1 | -
ATP:dGDP phosphotransferase | ATP + dGDP <-> ADP + dGTP | cytosol | 2.7.4.6 | EFP60953.1 | -
ATP:GDP phosphotransferase | ATP + GDP <-> ADP + GTP | cytosol | 2.7.4.6 | EFP60953.1 | -
Adenosine 5'-monophosphate phosphohydrolase | H2O + AMP -> Phosphate + Adenosine | cytosol | 3.1.3.5 | EFP62504.1 | -
5-carboxyamino-1-(5-phospho-D-ribosyl)imidazole carboxymutase | 5-phosphoribosyl-5-carboxyaminoimidazole <-> 5'-Phosphoribosyl-4-carboxy-5-aminoimidazole | cytosol | 5.4.99.18 | EFP62894.1 | -
1-(5-Phosphoribosyl)-5-amino-4-carboxyimidazole:L-aspartate ligase (ADP-forming) | 5'-Phosphoribosyl-4-carboxy-5-aminoimidazole + ATP + L-Aspartate -> SAICAR + ADP + Phosphate + H+ | cytosol | 6.3.2.6 | EFP62489.1 | -
ATP:IDP phosphotransferase | ATP + IDP <-> ADP + ITP | cytosol | 2.7.4.6 | EFP60953.1 | -
Inosine 5'-triphosphate pyrophosphohydrolase | ITP + H2O -> PPi + 2 H+ + IMP | cytosol | 3.6.1.-, 3.6.1.19, 3.6.1.8 | EFP61113.1 or EFP61114.1 | -
ADPribose ribophosphohydrolase | ADPribose + H2O -> AMP + 2 H+ + ribose-5-phosphate | cytosol | 3.6.1.-, 3.6.1.13, 3.6.1.21 | EFP62397.1 | -
2'-Deoxyadenosine 5'-diphosphate:oxidized-thioredoxin 2'-oxidoreductase | ADP + trdrd -> H2O + dADP + trdox | cytosol | 1.17.4.1 | EFP62114.1 | -
GTP:pyruvate 2-O-phosphotransferase | Pyruvate + GTP -> GDP + Phosphoenolpyruvate + H+ | cytosol | 2.7.1.40 | EFP61087.1 or EFP62424.1 | -
ATP:GTP 3'-diphosphotransferase | ATP + GTP -> Guanosine 5'-triphosphate,3'-diphosphate + AMP + 2 H+ | cytosol | 2.7.6.5 | EFP62555.1 | -
ATP diphosphate-lyase (cyclizing; 3',5'-cyclic-AMP-forming) | ATP -> cAMP + PPi + H+ | cytosol | 4.6.1.1 | EFP62951.1 | -
2-(Formamido)-N1-(5-phosphoribosyl)acetamidine cyclo-ligase (ADP-forming) | 5'-Phosphoribosylformylglycinamidine + ATP -> AIR + ADP + Phosphate + H+ | cytosol | 6.3.3.1 | EFP62895.1 | -
GTP phosphohydrolase (vesicle-releasing) | H2O + GTP -> Phosphate + GDP + H+ | cytosol | 3.6.1.15, 3.6.1.5, 3.6.5.1 | EFP61464.1 | -
2'-Deoxyadenosine 5'-monophosphate phosphohydrolase | H2O + dAMP -> Phosphate + Deoxyadenosine | cytosol | 3.1.3.5 | EFP59615.1 or EFP62504.1 | -
2'-Deoxyguanosine 5'-diphosphate:oxidized-thioredoxin 2'-oxidoreductase | GDP + trdrd -> H2O + dGDP + trdox | cytosol | 1.17.4.1 | EFP62114.1 or EFP63298.1 or EFP62003.1 or EFP63401.1 or EFP60556.1 | -
2'-Deoxyinosine-5'-triphosphate pyrophosphohydrolase | dITP + H2O -> dIMP + PPi + 2 H+ | cytosol | 3.6.1.-, 3.6.1.19 | EFP61113.1 or EFP61114.1 | -
2'-Deoxyadenosine 5'-triphosphate:oxydized-thioredoxin 2'-oxidoreductase | ATP + trdrd -> H2O + dATP + trdox | cytosol | 1.17.4.2 | EFP61990.1 or EFP60614.1 | -
rxn04457 | 5-Hydroxy-2-oxo-4-ureido-2,5-dihydro-1H-imidazole-5-carboxylate -> (R)-Allantoin + CO2 | cytosol | - | - | -

Genes: EFP59873.1, EFP63166.1, EFP62487.1, EFP62488.1, EFP62554.1, EFP61113.1, EFP61114.1, EFP62555.1, EFP60799.1, EFP60749.1, EFP60856.1, EFP61296.1, EFP60052.1, EFP59615.1, EFP62504.1, EFP61087.1, EFP62424.1, EFP63331.1, EFP61160.1, EFP61990.1, EFP60614.1, EFP60327.1, EFP63307.1, EFP62486.1, EFP60953.1, EFP62482.1, EFP62517.1, EFP63301.1, EFP59653.1, EFP61039.1, EFP61180.1, EFP62489.1, EFP61709.1, EFP62896.1, EFP62894.1, EFP62397.1, EFP60550.1, EFP62114.1, EFP62951.1, EFP62895.1, EFP61213.1, EFP61464.1, EFP63298.1, EFP62003.1, EFP63401.1, EFP60556.1